Sesquiterpenoid and triterpenoid biosynthesis in Fibrobacter succinogenes (strain ATCC 19169 / S85)
Subsystem of Path2Models BMID000000141210, a genome-scale metabolic model of Fibrobacter succinogenes (strain ATCC 19169 / S85). It holds 2 reactions and 1 gene.
The model assigns no subsystems; reactions are grouped by the KEGG pathway of their KEGG reaction, so a group may be only a fragment of its pathway. Arrows are two-way because the pipeline did not curate directions.

1. farnesyl-diphosphate:farnesyl-diphosphate farnesyltransferase (MNXR59177_i), EC 2.5.1.-, 2.5.1.103, 2.5.1.21, 2.5.1.96
   2 Farnesyl diphosphate ⇌ diphosphate(3-) + presqualene diphosphate  (intracellular)
   Genes: Fisuc_3119

2. presqualene-diphosphate diphosphate-lyase (reducing, squalene-forming) (MNXR8602_i), EC 1.3.1.-, 1.3.1.96, 2.5.1.21
   H(+) + presqualene diphosphate + NADPH ⇌ diphosphate(3-) + squalene + NADP(+)  (intracellular)
   Genes: Fisuc_3119